Model Exported from COBRA Toolbox (SergioPachonDotor/Methanosarcina-acetivorans-model): Pyruvate metabolism
Organism: Methanosarcina acetivorans C2A
5 reactions and 5 genes.
The model file names no subsystems; reactions are grouped by the subsystem or pathway that their identifiers have in BiGG, VMH, KEGG or MetaCyc, so a group may be only a fragment of its pathway.

reaction | equation | compartment | EC | gene rule | PMID
ALCD2x: alcohol dehydrogenase (ethanol) | Ethanol + NAD+ ⇌ Acetaldehyde + H+ + NADH | cytoplasm | 1.1.1.1, 1.1.1.71 | MA_RS13700 | -
MGSA2: methyglyoxylate synthase 2 (from g3p) | Glyceraldehyde 3-phosphate → Methylglyoxal + Phosphate | cytoplasm | - | tpiA | -
PYRDC: pyruvate decarboxylase | H+ + Pyruvate → Acetaldehyde + CO2 | cytoplasm | 4.1.1.1 | MA_RS03115 | -
ACKr: acetate kinase | Acetate + ATP ⇌ Acetyl phosphate + ADP | cytoplasm | 2.7.2.1, 2.7.2.15 | MA_RS18805 | -
PTAr: phosphotransacetylase | Acetyl-CoA + Phosphate ⇌ Acetyl phosphate + CoA | cytoplasm | 2.3.1.8 | pta | -